Pathway: Peptidoglycan biosynthesis - Vibrio coralliilyticus OCN014
KEGG pathway vct00550
Organism: Vibrio coralliilyticus OCN014 (Prokaryotes > Bacteria > other Gammaproteobacteria > Vibrio)
Projected from a reference pathway through KEGG orthologs, so not all of it need apply to this organism.
Only part of this genome's gene assignments is listed here.
Class: Metabolism > Glycan biosynthesis and metabolism

Peptidoglycan is a macromolecule made of long aminosugar strands cross-linked by short peptides. It forms the cell wall in bacteria surrounding the cytoplasmic membrane. The glycan strands are typically comprised of repeating N-acetylglucosamine (GlcNAc) and N-acetylmuramic acid (MurNAc) disaccharides. Each MurNAc is linked to a peptide of three to five amino acid residues. Disaccharide subunits are first assembled on the cytoplasmic side of the bacterial membrane on a polyisoprenoid anchor (lipid I and II). Polymerization of disaccharide subunits by transglycosylases and cross-linking of glycan strands by transpeptidases occur on the other side of the membrane. Bacterial cell wall biosynthesis inhibitors form a major class of antibiotics.

## Reactions
- UDP-N-acetylmuramate => UDP-N-acetylmuramoyl-L-alanine. ATP + UDP-N-acetylmuramate + L-Alanine <=> ADP + Orthophosphate + UDP-N-acetylmuramoyl-L-alanine (R03193, EC 6.3.2.8). Catalysed by UDP-N-acetylmuramate--alanine ligase: murC (JV59_02060).
- UDP-N-acetylmuramoyl-L-alanine => UDP-N-acetylmuramoyl-L-alanyl-D-glutamate. ATP + UDP-N-acetylmuramoyl-L-alanine + D-Glutamate <=> ADP + Orthophosphate + UDP-N-acetylmuramoyl-L-alanyl-D-glutamate (R02783, EC 6.3.2.9). Catalysed by UDP-N-acetylmuramoylalanine--D-glutamate ligase: murD (JV59_02045).
- UDP-N-acetylmuramoyl-L-alanyl-gamma-D-glutamyl-L-lysine + D-Alanyl-D-alanine => UDPMurNAc(oyl-L-Ala-D-gamma-Glu-L-Lys-D-Ala-D-Ala). ATP + UDP-N-acetylmuramoyl-L-alanyl-gamma-D-glutamyl-L-lysine + D-Alanyl-D-alanine <=> ADP + Orthophosphate + UDPMurNAc(oyl-L-Ala-D-gamma-Glu-L-Lys-D-Ala-D-Ala) (R04573, EC 6.3.2.10). Catalysed by UDP-N-acetylmuramoyl-tripeptide--D-alanyl-D-alanine ligase: murF (JV59_02035).
- UDPMurNAc(oyl-L-Ala-D-gamma-Glu-L-Lys-D-Ala-D-Ala) + di-trans,poly-cis-Undecaprenyl phosphate => MurAc(oyl-L-Ala-D-gamma-Glu-L-Lys-D-Ala-D-Ala)-diphospho-undecaprenol. UDPMurNAc(oyl-L-Ala-D-gamma-Glu-L-Lys-D-Ala-D-Ala) + di-trans,poly-cis-Undecaprenyl phosphate <=> UMP + MurAc(oyl-L-Ala-D-gamma-Glu-L-Lys-D-Ala-D-Ala)-diphospho-undecaprenol (R05629, EC 2.7.8.13). Catalysed by phospho-N-acetylmuramoyl-pentapeptide-transferase: mraY (JV59_02040).
- MurAc(oyl-L-Ala-D-gamma-Glu-L-Lys-D-Ala-D-Ala)-diphospho-undecaprenol => Undecaprenyl-diphospho-N-acetylmuramoyl-(N-acetylglucosamine)-L-alanyl-gamma-D-glutamyl-L-lysyl-D-alanyl-D-alanine. MurAc(oyl-L-Ala-D-gamma-Glu-L-Lys-D-Ala-D-Ala)-diphospho-undecaprenol + UDP-N-acetyl-alpha-D-glucosamine <=> Undecaprenyl-diphospho-N-acetylmuramoyl-(N-acetylglucosamine)-L-alanyl-gamma-D-glutamyl-L-lysyl-D-alanyl-D-alanine + UDP (R05662, EC 2.4.1.227). Catalysed by UDP-N-acetylglucosamine--N-acetylmuramyl-(pentapeptide) pyrophosphoryl-undecaprenol N-acetylglucosamine transferase: murG (JV59_02055).
- UDP-N-acetylmuramoyl-L-alanyl-D-glutamate => UDP-N-acetylmuramoyl-L-alanyl-gamma-D-glutamyl-meso-2,6-diaminopimelate. ATP + UDP-N-acetylmuramoyl-L-alanyl-D-glutamate + meso-2,6-Diaminoheptanedioate <=> ADP + Orthophosphate + UDP-N-acetylmuramoyl-L-alanyl-gamma-D-glutamyl-meso-2,6-diaminopimelate (R02788, EC 6.3.2.13). Catalysed by UDP-N-acetylmuramoyl-L-alanyl-D-glutamate--2,6-diaminopimelate ligase: murE (JV59_02030).
- UDP-N-acetylmuramoyl-L-alanyl-gamma-D-glutamyl-meso-2,6-diaminopimelate + D-Alanyl-D-alanine => UDP-N-acetylmuramoyl-L-alanyl-D-glutamyl-6-carboxy-L-lysyl-D-alanyl-D-alanine. ATP + UDP-N-acetylmuramoyl-L-alanyl-gamma-D-glutamyl-meso-2,6-diaminopimelate + D-Alanyl-D-alanine <=> ADP + Orthophosphate + UDP-N-acetylmuramoyl-L-alanyl-D-glutamyl-6-carboxy-L-lysyl-D-alanyl-D-alanine (R04617, EC 6.3.2.10). Catalysed by UDP-N-acetylmuramoyl-tripeptide--D-alanyl-D-alanine ligase: murF.
- UDP-N-acetylmuramoyl-L-alanyl-D-glutamyl-6-carboxy-L-lysyl-D-alanyl-D-alanine + di-trans,poly-cis-Undecaprenyl phosphate => Undecaprenyl-diphospho-N-acetylmuramoyl-L-alanyl-D-glutamyl-meso-2,6-diaminopimeloyl-D-alanyl-D-alanine. UDP-N-acetylmuramoyl-L-alanyl-D-glutamyl-6-carboxy-L-lysyl-D-alanyl-D-alanine + di-trans,poly-cis-Undecaprenyl phosphate <=> UMP + Undecaprenyl-diphospho-N-acetylmuramoyl-L-alanyl-D-glutamyl-meso-2,6-diaminopimeloyl-D-alanyl-D-alanine (R05630, EC 2.7.8.13). Catalysed by phospho-N-acetylmuramoyl-pentapeptide-transferase: mraY.
- Undecaprenyl-diphospho-N-acetylmuramoyl-L-alanyl-D-glutamyl-meso-2,6-diaminopimeloyl-D-alanyl-D-alanine => Undecaprenyl-diphospho-N-acetylmuramoyl-(N-acetylglucosamine)-L-alanyl-D-glutamyl-meso-2,6-diaminopimeloyl-D-alanyl-D-alanine. Undecaprenyl-diphospho-N-acetylmuramoyl-L-alanyl-D-glutamyl-meso-2,6-diaminopimeloyl-D-alanyl-D-alanine + UDP-N-acetyl-alpha-D-glucosamine <=> Undecaprenyl-diphospho-N-acetylmuramoyl-(N-acetylglucosamine)-L-alanyl-D-glutamyl-meso-2,6-diaminopimeloyl-D-alanyl-D-alanine + UDP (R05032, EC 2.4.1.227). Catalysed by UDP-N-acetylglucosamine--N-acetylmuramyl-(pentapeptide) pyrophosphoryl-undecaprenol N-acetylglucosamine transferase: murG.
- D-Alanine <=> D-Alanyl-D-alanine. ATP + 2 D-Alanine <=> ADP + Orthophosphate + D-Alanyl-D-alanine (R01150, EC 6.3.2.4). Catalysed by D-alanine-D-alanine ligase: JV59_19105.
- trans,trans-Farnesyl diphosphate => di-trans,poly-cis-Undecaprenyl diphosphate. trans,trans-Farnesyl diphosphate + 8 Isopentenyl diphosphate <=> di-trans,poly-cis-Undecaprenyl diphosphate + 8 Diphosphate (R06447, EC 2.5.1.31). Catalysed by undecaprenyl diphosphate synthase: JV59_26890.

## Other genes on the map
- JV59_01560: peptidase [K05365; EC 2.4.99.28, 3.4.16.4]
